One subsystem of Path2Models BMID000000141822, a genome-scale metabolic model of Delftia acidovorans (strain DSM 14801 / SPH-1): 23 reactions and 57 genes.
The model assigns no subsystems; reactions are grouped by the KEGG pathway of their KEGG reaction, so a group may be only a fragment of its pathway. Arrows are two-way because the pipeline did not curate directions.

1. (S)-3-Hydroxybutanoyl-CoA hydro-lyase, EC 4.2.1.-, 4.2.1.116, 4.2.1.17, 4.2.1.55
   H2O + crotonoyl-CoA(4-) ⇌ (S)-3-hydroxybutanoyl-CoA(4-)  (intracellular)
   Genes: DACI_RS07675 [Daci_1529] or MetaCyc_GHK3_26_MONOMER or MetaCyc_GHK3_90_MONOMER or MetaCyc_GHK3_194_MONOMER or MetaCyc_GHK3_575_MONOMER or MetaCyc_GHK3_820_MONOMER or MetaCyc_GHK3_1216_MONOMER or MetaCyc_GHK3_1362_MONOMER or MetaCyc_GHK3_1416_MONOMER or MetaCyc_GHK3_1550_MONOMER or MetaCyc_GHK3_1780_MONOMER or MetaCyc_GHK3_2415_MONOMER or MetaCyc_GHK3_2808_MONOMER or MetaCyc_GHK3_3819_MONOMER or MetaCyc_GHK3_4522_MONOMER or MetaCyc_GHK3_4889_MONOMER or MetaCyc_GHK3_4896_MONOMER or MetaCyc_GHK3_6056_MONOMER

2. (S)-3-Hydroxybutanoyl-CoA:NAD+ oxidoreductase, EC 1.1.1.157, 1.1.1.211, 1.1.1.35
   H(+) + NADH(2-) + acetoacetyl-CoA(4-) ⇌ (S)-3-hydroxybutanoyl-CoA(4-) + NAD(+)  (intracellular)
   Genes: DACI_RS06770 [Daci_1339] or DACI_RS07040 [Daci_1393] or DACI_RS16685 [Daci_3313] or DACI_RS06070 [Daci_1198] or DACI_RS16560 [Daci_3288] or DACI_RS30135 [Daci_5966]

3. 2-oxoadipate dehydrogenase complex, EC 1.2.1.52, 1.2.4.2, 1.8.1.4, 2.3.1.61
   CoA + 2-oxoadipate(2-) + NAD(+) ⇌ NADH(2-) + CO(2) + glutaryl-CoA(5-)  (intracellular)
   Genes: DACI_RS17615 [Daci_3493]

4. Glutaryl-CoA:(acceptor) 2,3-oxidoreductase (decarboxylating), EC 1.3.8.6, 1.3.99.7
   CO(2) + crotonoyl-CoA(4-) + a reduced electron-transfer flavoprotein ⇌ Electron-transferring flavoprotein + glutaryl-CoA(5-)  (intracellular)
   Genes: DACI_RS11045 [Daci_2207]

5. L-tryptophan:oxygen 2-oxidoreductase (decarboxylating), EC 1.13.12.3
   dioxygen + L-tryptophan zwitterion ⇌ CO(2) + H2O + indole-3-acetamide  (intracellular)

6. Indole-3-acetamide amidohydrolase, EC 3.5.1.4
   H2O + indole-3-acetamide ⇌ NH4(+) + indole-3-acetate  (intracellular)
   Genes: DACI_RS14175 [Daci_2827] or DACI_RS18325 [Daci_3641] or DACI_RS26830 [Daci_5308] or MetaCyc_GHK3_1463_MONOMER or MetaCyc_GHK3_2867_MONOMER or MetaCyc_GHK3_5384_MONOMER or MetaCyc_GHK3_5524_MONOMER or MetaCyc_GHK3_184_MONOMER

7. Indole-3-acetaldehyde:NAD+ oxidoreductase, EC 1.2.1.3
   H2O + indole-3-acetaldehyde + NAD(+) ⇌ 2 H(+) + NADH(2-) + indole-3-acetate  (intracellular)
   Genes: DACI_RS01235 [Daci_0247] or DACI_RS01670 [Daci_0333] or DACI_RS24665 [Daci_4882] or exaC [Daci_5650] or MetaCyc_GHK3_3399_MONOMER

8. 3-Indoleacetonitrile aminohydrolase, EC 3.5.5.1
   H(+) + indole-3-acetonitrile + 2 H2O ⇌ H(+) + NH4(+) + indole-3-acetate  (intracellular)
   Genes: DACI_RS04325 [Daci_0848] or MetaCyc_GHK3_866_MONOMER

9. 5-Hydroxyindoleacetaldehyde:NAD+ oxidoreductase, EC 1.2.1.3
   2 H(+) + NADH(2-) + (5-hydroxyindol-3-yl)acetate ⇌ (5-hydroxyindol-3-yl)acetaldehyde + H2O + NAD(+)  (intracellular)
   Genes: DACI_RS01235 [Daci_0247] or DACI_RS01670 [Daci_0333] or DACI_RS24665 [Daci_4882] or exaC [Daci_5650] or MetaCyc_GHK3_3399_MONOMER

10. 5-hydroxyindoleacetaldehyde:oxygen oxidoreductase, EC 1.2.3.1
   H(+) + (5-hydroxyindol-3-yl)acetate + hydrogen peroxide ⇌ (5-hydroxyindol-3-yl)acetaldehyde + H2O + dioxygen  (intracellular)
   Genes: DACI_RS01235 [Daci_0247] or DACI_RS01670 [Daci_0333] or DACI_RS24665 [Daci_4882] or exaC [Daci_5650]

11. R02670, EC 1.11.1.21, 1.11.1.6
   2 H(+) + 2 hydrogen peroxide + 2 superoxide + Cinnavalininate ⇌ 2 3-hydroxyanthranilate + 4 dioxygen  (intracellular)
   Genes: DACI_RS21525 [Daci_4268] or DACI_RS21885 [Daci_4342]

12. 3-Hydroxy-L-kynurenine hydrolase, EC 3.7.1.3
   H2O + 3-hydroxy-L-kynurenine zwitterion ⇌ H(+) + L-alanine zwitterion + 3-hydroxyanthranilate  (intracellular)
   Genes: kynU [Daci_2164] or MetaCyc_GHK3_2190_MONOMER

13. 3-Hydroxyanthranilate:oxygen 3,4-oxidoreductase (decyclizing), EC 1.13.11.6
   H(+) + cis,cis-2-amino-3-(3-oxoprop-1-enyl)but-2-enedioate ⇌ 3-hydroxyanthranilate + dioxygen  (intracellular)

14. L-tryptophan:oxygen 2,3-oxidoreductase (decyclizing), EC 1.13.11.11, 1.13.11.52
   dioxygen + L-tryptophan zwitterion ⇌ N-formyl-L-kynurenine zwitterion  (intracellular)
   Genes: kynA [Daci_2161] or kynA [Daci_2170]

15. N-Formyl-L-kynurenine amidohydrolase, EC 3.5.1.9
   H(+) + L-kynurenine zwitterion + formate ⇌ N-formyl-L-kynurenine zwitterion + H2O  (intracellular)
   Genes: kynB [Daci_2165] or DACI_RS22600 [Daci_4489]

16. Formylkynurenine hydrolase, EC 3.7.1.3
   H(+) + N-formylanthranilate + L-alanine zwitterion ⇌ N-formyl-L-kynurenine zwitterion + H2O  (intracellular)
   Genes: kynU [Daci_2164]

17. L-Kynurenine,NADPH:oxygen oxidoreductase (3-hydroxylating), EC 1.14.13.9
   H2O + NADP(+) + 3-hydroxy-L-kynurenine zwitterion ⇌ H(+) + L-kynurenine zwitterion + dioxygen + NADPH  (intracellular)

18. L-Kynurenine hydrolase, EC 3.7.1.3
   H2O + L-kynurenine zwitterion ⇌ H(+) + anthranilate + L-alanine zwitterion  (intracellular)
   Genes: kynU [Daci_2164] or MetaCyc_GHK3_2190_MONOMER

19. N-Formylanthranilate amidohydrolase, EC 3.5.1.9
   H2O + N-formylanthranilate ⇌ H(+) + anthranilate + formate  (intracellular)
   Genes: kynB [Daci_2165] or DACI_RS22600 [Daci_4489]

20. Aryl-formylamine amidohydrolase, EC 3.5.1.9
   H2O + 5-hydroxy-N-formylkynurenine ⇌ H(+) + 5-hydroxy-L-kynurenine + formate  (intracellular)
   Genes: kynB [Daci_2165] or DACI_RS22600 [Daci_4489]

21. Indole-3-acetamide hydro-lyase, EC 4.2.1.84
   indole-3-acetamide ⇌ indole-3-acetonitrile + H2O  (intracellular)

22. Acetyl-CoA:acetyl-CoA C-acetyltransferase, EC 2.3.1.16, 2.3.1.9
   CoA + acetoacetyl-CoA(4-) ⇌ 2 acetyl-CoA(4-)  (intracellular)
   Genes: DACI_RS00125 [Daci_0025] or DACI_RS00965 [Daci_0192] or DACI_RS03545 [Daci_0695] or DACI_RS07045 [Daci_1394] or DACI_RS16690 [Daci_3314] or DACI_RS18155 [Daci_3601] or DACI_RS23155 [Daci_4603] or DACI_RS24325 [Daci_4817] or DACI_RS30245 [Daci_5988]

23. R04293
   H2O + quinolinate(2-) ⇌ cis,cis-2-amino-3-(3-oxoprop-1-enyl)but-2-enedioate  (intracellular)

Subsystem: Tryptophan metabolism